One subsystem of Model Exported from COBRA Toolbox (emilpaulitz/PCM), a genome-scale metabolic model of an organism or community that the file does not name: 210 reactions (part 1 of 2).

1. SLIME reaction
   [GP0401] PG(18:1(9Z)/16:0), prokaryotic [chloroplastMembrane] -> FA 16:0 chain [chloroplast] + FA 18:1(9Z) chain [chloroplast] + PG backbone [chloroplast]

2. SLIME reaction [lipid pseudoreaction - chain]
   FA 16:0 chain + FA 16:1(7Z) chain + FA 16:2(7Z,10Z) chain + FA 16:3(7Z,10Z,13Z) chain + FA 18:0 chain + FA 18:1(9Z) chain + FA 18:2(9Z,12Z) chain + FA 18:3(9Z,12Z,15Z) chain + Chlorophyll-a chain + Chlorophyll-b chain + Phytyl chain -> Lipid chain  (chloroplast)

3. SLIME reaction [merge]
   Lipid backbone + Lipid chain -> Lipid  (chloroplast)

4. SLIME reaction [lipid pseudoreaction - backbone]
   CDP-DG C34 backbone + Chlorophyll backbone + DG backbone + DGDG backbone + fatty acid backbone + LPA backbone + MGDG backbone + MGMG backbone + PA backbone + PC backbone + PG backbone + PGP backbone + SQDG backbone + TG backbone -> Lipid backbone  (chloroplast)

5. SLIME reaction
   [GP0401] PG(18:1(9Z)/16:1(3E)), prokaryotic [chloroplastMembrane] -> FA 16:1(7Z) chain [chloroplast] + FA 18:1(9Z) chain [chloroplast] + PG backbone [chloroplast]

6. SLIME reaction
   [GP0401] PG(18:2(9Z,12Z)/16:1(3E)), prokaryotic [chloroplastMembrane] -> FA 16:1(7Z) chain [chloroplast] + FA 18:2(9Z,12Z) chain [chloroplast] + PG backbone [chloroplast]

7. SLIME reaction
   [GP0401] PG(18:3(9Z,12Z,15Z)/16:1(3E)), prokaryotic [chloroplastMembrane] -> FA 16:1(7Z) chain [chloroplast] + FA 18:3(9Z,12Z,15Z) chain [chloroplast] + PG backbone [chloroplast]

8. SLIME reaction
   [GP0501] PGP(18:1(9Z)/16:0), prokaryotic [chloroplastMembrane] -> FA 16:0 chain [chloroplast] + FA 18:1(9Z) chain [chloroplast] + PGP backbone [chloroplast]

9. SLIME reaction
   [GL0501] SQDG(16:0/18:2(9Z,12Z)), eukaryotic [chloroplastMembrane] -> FA 16:0 chain [chloroplast] + FA 18:2(9Z,12Z) chain [chloroplast] + SQDG backbone [chloroplast]

10. SLIME reaction
   [GL0501] SQDG(16:0/18:3(9Z,12Z,15Z)), eukaryotic [chloroplastMembrane] -> FA 16:0 chain [chloroplast] + FA 18:3(9Z,12Z,15Z) chain [chloroplast] + SQDG backbone [chloroplast]

11. SLIME reaction
   [GL0501] SQDG(18:1(9Z)/16:0), prokaryotic [chloroplastMembrane] -> FA 16:0 chain [chloroplast] + FA 18:1(9Z) chain [chloroplast] + SQDG backbone [chloroplast]

12. SLIME reaction
   [GL0501] SQDG(18:2(9Z,12Z)/16:0), prokaryotic [chloroplastMembrane] -> FA 16:0 chain [chloroplast] + FA 18:2(9Z,12Z) chain [chloroplast] + SQDG backbone [chloroplast]

13. SLIME reaction
   [GL0501] SQDG(18:3(9Z,12Z,15Z)/16:0), prokaryotic [chloroplastMembrane] -> FA 16:0 chain [chloroplast] + FA 18:3(9Z,12Z,15Z) chain [chloroplast] + SQDG backbone [chloroplast]

14. SLIME reaction
   [GL0301] TG(16:0/16:0/16:0) [plastoglobuli] -> 3 FA 16:0 chain [chloroplast] + TG backbone [chloroplast]

15. SLIME reaction
   TG backbone + TG backbone + TG backbone + TG backbone -> TG backbone  (chloroplast)

16. SLIME reaction
   [GL0301] TG(16:0_16:0_16:1(7Z)) [plastoglobuli] -> 2 FA 16:0 chain [chloroplast] + FA 16:1(7Z) chain [chloroplast] + TG backbone [chloroplast]

17. SLIME reaction
   [GL0301] TG(16:0_16:1(7Z)_16:1(7Z)) [plastoglobuli] -> FA 16:0 chain [chloroplast] + 2 FA 16:1(7Z) chain [chloroplast] + TG backbone [chloroplast]

18. SLIME reaction
   [GL0301] TG(16:0/16:0/16:2(7Z,10Z)) [plastoglobuli] -> 2 FA 16:0 chain [chloroplast] + FA 16:2(7Z,10Z) chain [chloroplast] + TG backbone [chloroplast]

19. SLIME reaction
   [GL0301] TG(16:0_16:1(7Z)_16:2(7Z,10Z)) [plastoglobuli] -> FA 16:0 chain [chloroplast] + FA 16:1(7Z) chain [chloroplast] + FA 16:2(7Z,10Z) chain [chloroplast] + TG backbone [chloroplast]

20. SLIME reaction
   [GL0301] TG(16:1(7Z)/16:1(7Z)/16:1(7Z)) [plastoglobuli] -> 3 FA 16:1(7Z) chain [chloroplast] + TG backbone [chloroplast]

21. SLIME reaction
   [GL0301] TG(16:0/16:0/16:3(7Z,10Z,13Z)) [plastoglobuli] -> 2 FA 16:0 chain [chloroplast] + FA 16:3(7Z,10Z,13Z) chain [chloroplast] + TG backbone [chloroplast]

22. SLIME reaction
   [GL0301] TG(16:2(7Z,10Z)/16:2(7Z,10Z)/16:0) [plastoglobuli] -> FA 16:0 chain [chloroplast] + 2 FA 16:2(7Z,10Z) chain [chloroplast] + TG backbone [chloroplast]

23. SLIME reaction
   [GL0301] TG(16:1(7Z)_16:1(7Z)_16:2(7Z,10Z)) [plastoglobuli] -> 2 FA 16:1(7Z) chain [chloroplast] + FA 16:2(7Z,10Z) chain [chloroplast] + TG backbone [chloroplast]

24. SLIME reaction
   [GL0301] TG(16:1(7Z)/16:0/16:3(7Z,10Z,13Z)) [plastoglobuli] -> FA 16:0 chain [chloroplast] + FA 16:1(7Z) chain [chloroplast] + FA 16:3(7Z,10Z,13Z) chain [chloroplast] + TG backbone [chloroplast]

25. SLIME reaction
   [GL0301] TG(16:2(7Z,10Z)/16:3(7Z,10Z,13Z)/16:0) [plastoglobuli] -> FA 16:0 chain [chloroplast] + FA 16:2(7Z,10Z) chain [chloroplast] + FA 16:3(7Z,10Z,13Z) chain [chloroplast] + TG backbone [chloroplast]

26. SLIME reaction
   [GL0301] TG(16:1(7Z)_16:2(7Z,10Z)_16:2(7Z,10Z)) [plastoglobuli] -> FA 16:1(7Z) chain [chloroplast] + 2 FA 16:2(7Z,10Z) chain [chloroplast] + TG backbone [chloroplast]

27. SLIME reaction
   [GL0301] TG(16:1(7Z)/16:1(7Z)/16:3(7Z,10Z,13Z)) [plastoglobuli] -> 2 FA 16:1(7Z) chain [chloroplast] + FA 16:3(7Z,10Z,13Z) chain [chloroplast] + TG backbone [chloroplast]

28. SLIME reaction
   [GL0301] TG(16:1(7Z)_16:2(7Z,10Z)_16:3(7Z,10Z,13Z)) [plastoglobuli] -> FA 16:1(7Z) chain [chloroplast] + FA 16:2(7Z,10Z) chain [chloroplast] + FA 16:3(7Z,10Z,13Z) chain [chloroplast] + TG backbone [chloroplast]

29. SLIME reaction
   [GL0301] TG(16:2(7Z,10Z)/16:2(7Z,10Z)/16:2(7Z,10Z)) [plastoglobuli] -> 3 FA 16:2(7Z,10Z) chain [chloroplast] + TG backbone [chloroplast]

30. SLIME reaction
   [GL0301] TG(16:2(7Z,10Z)_16:2(7Z,10Z)_16:3(7Z,10Z,13Z)) [plastoglobuli] -> 2 FA 16:2(7Z,10Z) chain [chloroplast] + FA 16:3(7Z,10Z,13Z) chain [chloroplast] + TG backbone [chloroplast]

31. SLIME reaction
   [GL0301] TG(16:2(7Z,10Z)/16:3(7Z,10Z,13Z)/16:3(7Z,10Z,13Z)) [plastoglobuli] -> FA 16:2(7Z,10Z) chain [chloroplast] + 2 FA 16:3(7Z,10Z,13Z) chain [chloroplast] + TG backbone [chloroplast]

32. SLIME reaction
   [GL0301] TG(16:0/16:0/18:0) [plastoglobuli] -> 2 FA 16:0 chain [chloroplast] + FA 18:0 chain [chloroplast] + TG backbone [chloroplast]

33. SLIME reaction
   [GL0301] TG(16:0_16:0_18:1(9Z)) [plastoglobuli] -> 2 FA 16:0 chain [chloroplast] + FA 18:1(9Z) chain [chloroplast] + TG backbone [chloroplast]

34. SLIME reaction
   [GL0301] TG(16:1(7Z)/16:0/18:0) [plastoglobuli] -> FA 16:0 chain [chloroplast] + FA 16:1(7Z) chain [chloroplast] + FA 18:0 chain [chloroplast] + TG backbone [chloroplast]

35. SLIME reaction
   [GL0301] TG(16:0_16:1(7Z)_18:1(9Z)) [plastoglobuli] -> FA 16:0 chain [chloroplast] + FA 16:1(7Z) chain [chloroplast] + FA 18:1(9Z) chain [chloroplast] + TG backbone [chloroplast]

36. SLIME reaction
   [GL0301] TG(16:1(7Z)/16:1(7Z)/18:0) [plastoglobuli] -> 2 FA 16:1(7Z) chain [chloroplast] + FA 18:0 chain [chloroplast] + TG backbone [chloroplast]

37. SLIME reaction
   [GL0301] TG(16:0/16:0/18:2(9Z,12Z)) [plastoglobuli] -> 2 FA 16:0 chain [chloroplast] + FA 18:2(9Z,12Z) chain [chloroplast] + TG backbone [chloroplast]

38. SLIME reaction
   [GL0301] TG(16:0_16:0_18:3(9Z,12Z,15Z)) [plastoglobuli] -> 2 FA 16:0 chain [chloroplast] + FA 18:3(9Z,12Z,15Z) chain [chloroplast] + TG backbone [chloroplast]

39. SLIME reaction
   [GL0301] TG(16:0_16:2(7Z,10Z)_18:1(9Z)) [plastoglobuli] -> FA 16:0 chain [chloroplast] + FA 16:2(7Z,10Z) chain [chloroplast] + FA 18:1(9Z) chain [chloroplast] + TG backbone [chloroplast]

40. SLIME reaction
   [GL0301] TG(16:0_16:1(7Z)_18:2(9Z,12Z)) [plastoglobuli] -> FA 16:0 chain [chloroplast] + FA 16:1(7Z) chain [chloroplast] + FA 18:2(9Z,12Z) chain [chloroplast] + TG backbone [chloroplast]

41. SLIME reaction
   [GL0301] TG(16:1(7Z)_16:1(7Z)_18:1(9Z)) [plastoglobuli] -> 2 FA 16:1(7Z) chain [chloroplast] + FA 18:1(9Z) chain [chloroplast] + TG backbone [chloroplast]

42. SLIME reaction
   [GL0301] TG(16:1(7Z)/16:2(7Z,10Z)/18:0) [plastoglobuli] -> FA 16:1(7Z) chain [chloroplast] + FA 16:2(7Z,10Z) chain [chloroplast] + FA 18:0 chain [chloroplast] + TG backbone [chloroplast]

43. SLIME reaction
   [GL0301] TG(18:2(9Z,12Z)/16:2(7Z,10Z)/16:0) [plastoglobuli] -> FA 16:0 chain [chloroplast] + FA 16:2(7Z,10Z) chain [chloroplast] + FA 18:2(9Z,12Z) chain [chloroplast] + TG backbone [chloroplast]

44. SLIME reaction
   [GL0301] TG(16:0_16:1(7Z)_18:3(9Z,12Z,15Z)) [plastoglobuli] -> FA 16:0 chain [chloroplast] + FA 16:1(7Z) chain [chloroplast] + FA 18:3(9Z,12Z,15Z) chain [chloroplast] + TG backbone [chloroplast]

45. SLIME reaction
   [GL0301] TG(16:1(7Z)_16:2(7Z,10Z)_18:1(9Z)) [plastoglobuli] -> FA 16:1(7Z) chain [chloroplast] + FA 16:2(7Z,10Z) chain [chloroplast] + FA 18:1(9Z) chain [chloroplast] + TG backbone [chloroplast]

46. SLIME reaction
   [GL0301] TG(16:1(7Z)_16:1(7Z)_18:2(9Z,12Z)) [plastoglobuli] -> 2 FA 16:1(7Z) chain [chloroplast] + FA 18:2(9Z,12Z) chain [chloroplast] + TG backbone [chloroplast]

47. SLIME reaction
   [GL0301] TG(18:1(9Z)/16:0/16:3(7Z,10Z,13Z)) [plastoglobuli] -> FA 16:0 chain [chloroplast] + FA 16:3(7Z,10Z,13Z) chain [chloroplast] + FA 18:1(9Z) chain [chloroplast] + TG backbone [chloroplast]

48. SLIME reaction
   [GL0301] TG(16:2(7Z,10Z)/16:2(7Z,10Z)/18:0) [plastoglobuli] -> 2 FA 16:2(7Z,10Z) chain [chloroplast] + FA 18:0 chain [chloroplast] + TG backbone [chloroplast]

49. SLIME reaction
   [GL0301] TG(18:2(9Z,12Z)/16:3(7Z,10Z,13Z)/16:0) [plastoglobuli] -> FA 16:0 chain [chloroplast] + FA 16:3(7Z,10Z,13Z) chain [chloroplast] + FA 18:2(9Z,12Z) chain [chloroplast] + TG backbone [chloroplast]

50. SLIME reaction
   [GL0301] TG(16:0_16:2(7Z,10Z)_18:3(9Z,12Z,15Z)) [plastoglobuli] -> FA 16:0 chain [chloroplast] + FA 16:2(7Z,10Z) chain [chloroplast] + FA 18:3(9Z,12Z,15Z) chain [chloroplast] + TG backbone [chloroplast]

51. SLIME reaction
   [GL0301] TG(16:1(7Z)_16:2(7Z,10Z)_18:2(9Z,12Z)) [plastoglobuli] -> FA 16:1(7Z) chain [chloroplast] + FA 16:2(7Z,10Z) chain [chloroplast] + FA 18:2(9Z,12Z) chain [chloroplast] + TG backbone [chloroplast]

52. SLIME reaction
   [GL0301] TG(16:2(7Z,10Z)_16:2(7Z,10Z)_18:1(9Z)) [plastoglobuli] -> 2 FA 16:2(7Z,10Z) chain [chloroplast] + FA 18:1(9Z) chain [chloroplast] + TG backbone [chloroplast]

53. SLIME reaction
   [GL0301] TG(18:1(9Z)/16:1(7Z)/16:3(7Z,10Z,13Z)) [plastoglobuli] -> FA 16:1(7Z) chain [chloroplast] + FA 16:3(7Z,10Z,13Z) chain [chloroplast] + FA 18:1(9Z) chain [chloroplast] + TG backbone [chloroplast]

54. SLIME reaction
   [GL0301] TG(16:2(7Z,10Z)/16:3(7Z,10Z,13Z)/18:0) [plastoglobuli] -> FA 16:2(7Z,10Z) chain [chloroplast] + FA 16:3(7Z,10Z,13Z) chain [chloroplast] + FA 18:0 chain [chloroplast] + TG backbone [chloroplast]

55. SLIME reaction
   [GL0301] TG(16:1(7Z)/16:1(7Z)/18:3(9Z,12Z,15Z)) [plastoglobuli] -> 2 FA 16:1(7Z) chain [chloroplast] + FA 18:3(9Z,12Z,15Z) chain [chloroplast] + TG backbone [chloroplast]

56. SLIME reaction
   [GL0301] TG(16:0_16:3(7Z,10Z,13Z)_18:3(9Z,12Z,15Z)) [plastoglobuli] -> FA 16:0 chain [chloroplast] + FA 16:3(7Z,10Z,13Z) chain [chloroplast] + FA 18:3(9Z,12Z,15Z) chain [chloroplast] + TG backbone [chloroplast]

57. SLIME reaction
   [GL0301] TG(16:1(7Z)_16:3(7Z,10Z,13Z)_18:2(9Z,12Z)) [plastoglobuli] -> FA 16:1(7Z) chain [chloroplast] + FA 16:3(7Z,10Z,13Z) chain [chloroplast] + FA 18:2(9Z,12Z) chain [chloroplast] + TG backbone [chloroplast]

58. SLIME reaction
   [GL0301] TG(16:1(7Z)_16:2(7Z,10Z)_18:3(9Z,12Z,15Z)) [plastoglobuli] -> FA 16:1(7Z) chain [chloroplast] + FA 16:2(7Z,10Z) chain [chloroplast] + FA 18:3(9Z,12Z,15Z) chain [chloroplast] + TG backbone [chloroplast]

59. SLIME reaction
   [GL0301] TG(16:2(7Z,10Z)_16:2(7Z,10Z)_18:2(9Z,12Z)) [plastoglobuli] -> 2 FA 16:2(7Z,10Z) chain [chloroplast] + FA 18:2(9Z,12Z) chain [chloroplast] + TG backbone [chloroplast]

60. SLIME reaction
   [GL0301] TG(16:2(7Z,10Z)_16:3(7Z,10Z,13Z)_18:1(9Z)) [plastoglobuli] -> FA 16:2(7Z,10Z) chain [chloroplast] + FA 16:3(7Z,10Z,13Z) chain [chloroplast] + FA 18:1(9Z) chain [chloroplast] + TG backbone [chloroplast]

61. SLIME reaction
   [GL0301] TG(18:3(9Z,12Z,15Z)/16:3(7Z,10Z,13Z)/16:1(7Z)) [plastoglobuli] -> FA 16:1(7Z) chain [chloroplast] + FA 16:3(7Z,10Z,13Z) chain [chloroplast] + FA 18:3(9Z,12Z,15Z) chain [chloroplast] + TG backbone [chloroplast]

62. SLIME reaction
   [GL0301] TG(16:2(7Z,10Z)_16:3(7Z,10Z,13Z)_18:2(9Z,12Z)) [plastoglobuli] -> FA 16:2(7Z,10Z) chain [chloroplast] + FA 16:3(7Z,10Z,13Z) chain [chloroplast] + FA 18:2(9Z,12Z) chain [chloroplast] + TG backbone [chloroplast]

63. SLIME reaction
   [GL0301] TG(16:2(7Z,10Z)_16:2(7Z,10Z)_18:3(9Z,12Z,15Z)) [plastoglobuli] -> 2 FA 16:2(7Z,10Z) chain [chloroplast] + FA 18:3(9Z,12Z,15Z) chain [chloroplast] + TG backbone [chloroplast]

64. SLIME reaction
   [GL0301] TG(16:2(7Z,10Z)_16:3(7Z,10Z,13Z)_18:3(9Z,12Z,15Z)) [plastoglobuli] -> FA 16:2(7Z,10Z) chain [chloroplast] + FA 16:3(7Z,10Z,13Z) chain [chloroplast] + FA 18:3(9Z,12Z,15Z) chain [chloroplast] + TG backbone [chloroplast]

65. SLIME reaction
   [GL0301] TG(18:2(9Z,12Z)/16:3(7Z,10Z,13Z)/16:3(7Z,10Z,13Z)) [plastoglobuli] -> 2 FA 16:3(7Z,10Z,13Z) chain [chloroplast] + FA 18:2(9Z,12Z) chain [chloroplast] + TG backbone [chloroplast]

66. SLIME reaction
   [GL0301] TG(18:3(9Z,12Z,15Z)/16:3(7Z,10Z,13Z)/16:3(7Z,10Z,13Z)) [plastoglobuli] -> 2 FA 16:3(7Z,10Z,13Z) chain [chloroplast] + FA 18:3(9Z,12Z,15Z) chain [chloroplast] + TG backbone [chloroplast]

67. SLIME reaction
   [GL0301] TG(18:1(9Z)/16:0/18:0) [plastoglobuli] -> FA 16:0 chain [chloroplast] + FA 18:0 chain [chloroplast] + FA 18:1(9Z) chain [chloroplast] + TG backbone [chloroplast]

68. SLIME reaction
   [GL0301] TG(18:1(9Z)/16:1(7Z)/18:0) [plastoglobuli] -> FA 16:1(7Z) chain [chloroplast] + FA 18:0 chain [chloroplast] + FA 18:1(9Z) chain [chloroplast] + TG backbone [chloroplast]

69. SLIME reaction
   [GL0301] TG(18:1(9Z)/16:0/18:1(9Z)) [plastoglobuli] -> FA 16:0 chain [chloroplast] + 2 FA 18:1(9Z) chain [chloroplast] + TG backbone [chloroplast]

70. SLIME reaction
   [GL0301] TG(16:0_18:1(9Z)_18:2(9Z,12Z)) [plastoglobuli] -> FA 16:0 chain [chloroplast] + FA 18:1(9Z) chain [chloroplast] + FA 18:2(9Z,12Z) chain [chloroplast] + TG backbone [chloroplast]

71. SLIME reaction
   [GL0301] TG(16:0/18:3(9Z,12Z,15Z)/18:0) [plastoglobuli] -> FA 16:0 chain [chloroplast] + FA 18:0 chain [chloroplast] + FA 18:3(9Z,12Z,15Z) chain [chloroplast] + TG backbone [chloroplast]

72. SLIME reaction
   [GL0301] TG(18:1(9Z)/16:2(7Z,10Z)/18:0) [plastoglobuli] -> FA 16:2(7Z,10Z) chain [chloroplast] + FA 18:0 chain [chloroplast] + FA 18:1(9Z) chain [chloroplast] + TG backbone [chloroplast]

73. SLIME reaction
   [GL0301] TG(18:2(9Z,12Z)/16:1(7Z)/18:0) [plastoglobuli] -> FA 16:1(7Z) chain [chloroplast] + FA 18:0 chain [chloroplast] + FA 18:2(9Z,12Z) chain [chloroplast] + TG backbone [chloroplast]

74. SLIME reaction
   [GL0301] TG(18:1(9Z)/16:1(7Z)/18:1(9Z)) [plastoglobuli] -> FA 16:1(7Z) chain [chloroplast] + 2 FA 18:1(9Z) chain [chloroplast] + TG backbone [chloroplast]

75. SLIME reaction
   [GL0301] TG(18:2(9Z,12Z)/18:2(9Z,12Z)/16:0) [plastoglobuli] -> FA 16:0 chain [chloroplast] + 2 FA 18:2(9Z,12Z) chain [chloroplast] + TG backbone [chloroplast]

76. SLIME reaction
   [GL0301] TG(16:1(7Z)_18:1(9Z)_18:2(9Z,12Z)) [plastoglobuli] -> FA 16:1(7Z) chain [chloroplast] + FA 18:1(9Z) chain [chloroplast] + FA 18:2(9Z,12Z) chain [chloroplast] + TG backbone [chloroplast]

77. SLIME reaction
   [GL0301] TG(18:2(9Z,12Z)/16:2(7Z,10Z)/18:0) [plastoglobuli] -> FA 16:2(7Z,10Z) chain [chloroplast] + FA 18:0 chain [chloroplast] + FA 18:2(9Z,12Z) chain [chloroplast] + TG backbone [chloroplast]

78. SLIME reaction
   [GL0301] TG(16:0_18:1(9Z)_18:3(9Z,12Z,15Z)) [plastoglobuli] -> FA 16:0 chain [chloroplast] + FA 18:1(9Z) chain [chloroplast] + FA 18:3(9Z,12Z,15Z) chain [chloroplast] + TG backbone [chloroplast]

79. SLIME reaction
   [GL0301] TG(18:1(9Z)/16:2(7Z,10Z)/18:1(9Z)) [plastoglobuli] -> FA 16:2(7Z,10Z) chain [chloroplast] + 2 FA 18:1(9Z) chain [chloroplast] + TG backbone [chloroplast]

80. SLIME reaction
   [GL0301] TG(16:0_18:2(9Z,12Z)_18:3(9Z,12Z,15Z)) [plastoglobuli] -> FA 16:0 chain [chloroplast] + FA 18:2(9Z,12Z) chain [chloroplast] + FA 18:3(9Z,12Z,15Z) chain [chloroplast] + TG backbone [chloroplast]

81. SLIME reaction
   [GL0301] TG(16:1(7Z)_18:2(9Z,12Z)_18:2(9Z,12Z)) [plastoglobuli] -> FA 16:1(7Z) chain [chloroplast] + 2 FA 18:2(9Z,12Z) chain [chloroplast] + TG backbone [chloroplast]

82. SLIME reaction
   [GL0301] TG(16:2(7Z,10Z)_18:1(9Z)_18:2(9Z,12Z)) [plastoglobuli] -> FA 16:2(7Z,10Z) chain [chloroplast] + FA 18:1(9Z) chain [chloroplast] + FA 18:2(9Z,12Z) chain [chloroplast] + TG backbone [chloroplast]

83. SLIME reaction
   [GL0301] TG(18:2(9Z,12Z)/16:3(7Z,10Z,13Z)/18:0) [plastoglobuli] -> FA 16:3(7Z,10Z,13Z) chain [chloroplast] + FA 18:0 chain [chloroplast] + FA 18:2(9Z,12Z) chain [chloroplast] + TG backbone [chloroplast]

84. SLIME reaction
   [GL0301] TG(18:3(9Z,12Z,15Z)/16:2(7Z,10Z)/18:0) [plastoglobuli] -> FA 16:2(7Z,10Z) chain [chloroplast] + FA 18:0 chain [chloroplast] + FA 18:3(9Z,12Z,15Z) chain [chloroplast] + TG backbone [chloroplast]

85. SLIME reaction
   [GL0301] TG(18:1(9Z)/16:1(7Z)/18:3(9Z,12Z,15Z)) [plastoglobuli] -> FA 16:1(7Z) chain [chloroplast] + FA 18:1(9Z) chain [chloroplast] + FA 18:3(9Z,12Z,15Z) chain [chloroplast] + TG backbone [chloroplast]

86. SLIME reaction
   [GL0301] TG(16:0_18:3(9Z,12Z,15Z)_18:3(9Z,12Z,15Z)) [plastoglobuli] -> FA 16:0 chain [chloroplast] + 2 FA 18:3(9Z,12Z,15Z) chain [chloroplast] + TG backbone [chloroplast]

87. SLIME reaction
   [GL0301] TG(16:1(7Z)_18:2(9Z,12Z)_18:3(9Z,12Z,15Z)) [plastoglobuli] -> FA 16:1(7Z) chain [chloroplast] + FA 18:2(9Z,12Z) chain [chloroplast] + FA 18:3(9Z,12Z,15Z) chain [chloroplast] + TG backbone [chloroplast]

88. SLIME reaction
   [GL0301] TG(16:2(7Z,10Z)_18:2(9Z,12Z)_18:2(9Z,12Z)) [plastoglobuli] -> FA 16:2(7Z,10Z) chain [chloroplast] + 2 FA 18:2(9Z,12Z) chain [chloroplast] + TG backbone [chloroplast]

89. SLIME reaction
   [GL0301] TG(16:3(7Z,10Z,13Z)_18:1(9Z)_18:2(9Z,12Z)) [plastoglobuli] -> FA 16:3(7Z,10Z,13Z) chain [chloroplast] + FA 18:1(9Z) chain [chloroplast] + FA 18:2(9Z,12Z) chain [chloroplast] + TG backbone [chloroplast]

90. SLIME reaction
   [GL0301] TG(18:3(9Z,12Z,15Z)/16:3(7Z,10Z,13Z)/18:0) [plastoglobuli] -> FA 16:3(7Z,10Z,13Z) chain [chloroplast] + FA 18:0 chain [chloroplast] + FA 18:3(9Z,12Z,15Z) chain [chloroplast] + TG backbone [chloroplast]

91. SLIME reaction
   [GL0301] TG(16:2(7Z,10Z)_18:1(9Z)_18:3(9Z,12Z,15Z)) [plastoglobuli] -> FA 16:2(7Z,10Z) chain [chloroplast] + FA 18:1(9Z) chain [chloroplast] + FA 18:3(9Z,12Z,15Z) chain [chloroplast] + TG backbone [chloroplast]

92. SLIME reaction
   [GL0301] TG(18:3(9Z,12Z,15Z)/18:3(9Z,12Z,15Z)/16:1(7Z)) [plastoglobuli] -> FA 16:1(7Z) chain [chloroplast] + 2 FA 18:3(9Z,12Z,15Z) chain [chloroplast] + TG backbone [chloroplast]

93. SLIME reaction
   [GL0301] TG(16:2(7Z,10Z)_18:2(9Z,12Z)_18:3(9Z,12Z,15Z)) [plastoglobuli] -> FA 16:2(7Z,10Z) chain [chloroplast] + FA 18:2(9Z,12Z) chain [chloroplast] + FA 18:3(9Z,12Z,15Z) chain [chloroplast] + TG backbone [chloroplast]

94. SLIME reaction
   [GL0301] TG(16:3(7Z,10Z,13Z)_18:2(9Z,12Z)_18:2(9Z,12Z)) [plastoglobuli] -> FA 16:3(7Z,10Z,13Z) chain [chloroplast] + 2 FA 18:2(9Z,12Z) chain [chloroplast] + TG backbone [chloroplast]

95. SLIME reaction
   [GL0301] TG(18:3(9Z,12Z,15Z)/16:3(7Z,10Z,13Z)/18:1(9Z)) [plastoglobuli] -> FA 16:3(7Z,10Z,13Z) chain [chloroplast] + FA 18:1(9Z) chain [chloroplast] + FA 18:3(9Z,12Z,15Z) chain [chloroplast] + TG backbone [chloroplast]

96. SLIME reaction
   [GL0301] TG(16:2(7Z,10Z)_18:3(9Z,12Z,15Z)_18:3(9Z,12Z,15Z)) [plastoglobuli] -> FA 16:2(7Z,10Z) chain [chloroplast] + 2 FA 18:3(9Z,12Z,15Z) chain [chloroplast] + TG backbone [chloroplast]

97. SLIME reaction
   [GL0301] TG(16:3(7Z,10Z,13Z)_18:2(9Z,12Z)_18:3(9Z,12Z,15Z)) [plastoglobuli] -> FA 16:3(7Z,10Z,13Z) chain [chloroplast] + FA 18:2(9Z,12Z) chain [chloroplast] + FA 18:3(9Z,12Z,15Z) chain [chloroplast] + TG backbone [chloroplast]

98. SLIME reaction
   [GL0301] TG(16:3(7Z,10Z,13Z)_18:3(9Z,12Z,15Z)_18:3(9Z,12Z,15Z)) [plastoglobuli] -> FA 16:3(7Z,10Z,13Z) chain [chloroplast] + 2 FA 18:3(9Z,12Z,15Z) chain [chloroplast] + TG backbone [chloroplast]

Subsystem: SLIME pseudo reaction